One subsystem of Caulobacter crescentus CB15 (ModelSEED/ProjectNotebooks), a genome-scale metabolic model of Caulobacter vibrioides CB15: 19 reactions and 20 genes.
The model file names no subsystems; reactions are grouped by the subsystem or pathway that their identifiers have in BiGG, VMH, KEGG or MetaCyc, so a group may be only a fragment of its pathway.

1. L-Aspartate:2-oxoglutarate aminotransferase, EC 2.6.1.57, 2.6.1.78
   Oxaloacetate + Pretyrosine <-> Prephenate + L-Aspartate  (cytosol)
   Genes: peg_1067 or peg_2206

2. Prephenate hydro-lyase (decarboxylating), EC 4.2.1.51, 4.2.1.91
   H+ + Prephenate -> Phenylpyruvate + H2O + CO2  (cytosol)
   Genes: peg_2907

3. Prephenate:NAD+ oxidoreductase(decarboxylating), EC 1.3.1.12
   NAD + Prephenate -> NADH + p-hydroxyphenylpyruvate + CO2  (cytosol)
   Genes: peg_2207

4. Prephenate:NADP+ oxidoreductase(decarboxylating), EC 1.3.1.13
   NADP + Prephenate -> NADPH + p-hydroxyphenylpyruvate + CO2  (cytosol)
   Genes: peg_2207

5. Shikimate:NADP+ 5-oxidoreductase, EC 1.1.1.25, 1.1.1.282
   NADP + Shikimate <-> 3-Dehydroshikimate + NADPH + H+  (cytosol)
   Genes: peg_3

6. ATP:shikimate 3-phosphotransferase, EC 2.7.1.71
   ATP + Shikimate <-> 3-phosphoshikimate + ADP  (cytosol)
   Genes: peg_2982

7. Phosphoenolpyruvate:3-phosphoshikimate, EC 2.5.1.19
   Phosphoenolpyruvate + 3-phosphoshikimate <-> Phosphate + H+ + 5-O--1-Carboxyvinyl-3-phosphoshikimate  (cytosol)
   Genes: peg_3563

8. 5-O-(1-Carboxyvinyl)-3-phosphoshikimate phosphate-lyase, EC 4.2.3.5
   5-O--1-Carboxyvinyl-3-phosphoshikimate -> Phosphate + Chorismate + H+  (cytosol)
   Genes: peg_3128

9. Chorismate pyruvate-lyase (amino-accepting), EC 4.1.3.27
   NH3 + Chorismate -> H2O + Pyruvate + H+ + Anthranilate  (cytosol)
   Genes: peg_1884 and peg_1882

10. N-(5-Phospho-D-ribosyl)anthranilate:pyrophosphate, EC 2.4.2.18
   Anthranilate + PRPP -> PPi + N-5-phosphoribosyl-anthranilate  (cytosol)
   Genes: peg_1885

11. N-(5-Phospho-beta-D-ribosyl)anthranilate ketol-isomerase, EC 5.3.1.24
   N-5-phosphoribosyl-anthranilate <-> 1-(2-carboxyphenylamino)-1-deoxyribulose 5-phosphate  (cytosol)
   Genes: peg_3519

12. 1-(2-Carboxyphenylamino)-1-deoxy-D-ribulose-5-phosphate, EC 4.1.1.48
   1-(2-carboxyphenylamino)-1-deoxyribulose 5-phosphate + H+ -> Indoleglycerol phosphate + H2O + CO2  (cytosol)
   Genes: peg_1886

13. (1S,2R)-1-C-(indol-3-yl)glycerol 3-phosphate, EC 4.1.2.8, 4.2.1.20
   Indoleglycerol phosphate <-> indol + Glyceraldehyde3-phosphate  (cytosol)
   Genes: peg_3517 and peg_3518

14. L-Serine hydro-lyase (adding indoleglycerol-phosphate), EC 4.2.1.122, 4.2.1.20
   L-Serine + indol <-> H2O + L-Tryptophan  (cytosol)
   Genes: peg_3517 and peg_3518

15. Chorismate pyruvate-lyase (amino-accepting), EC 4.1.3.27
   Chorismate + L-Glutamine -> L-Glutamate + Pyruvate + H+ + Anthranilate  (cytosol)
   Genes: peg_1884 and peg_1882

16. Chorismate pyruvatemutase, EC 5.4.99.5
   Chorismate -> Prephenate  (cytosol)
   Genes: peg_2205

17. Phosphoenolpyruvate:D-erythrose-4-phosphate, EC 2.5.1.54, 4.1.2.15
   Phosphoenolpyruvate + H2O + D-Erythrose4-phosphate -> Phosphate + H+ + DAHP  (cytosol)
   Genes: peg_2205 or peg_2283 or peg_1390

18. 2-Dehydro-3-deoxy-D-arabino-heptonate 7-phosphate phosphate-lyase, EC 4.2.3.4
   DAHP -> Phosphate + H+ + 5-Dehydroquinate  (cytosol)
   Genes: peg_2983

19. 3-Dehydroquinate hydro-lyase, EC 4.2.1.10
   5-Dehydroquinate -> 3-Dehydroshikimate + H2O  (cytosol)
   Genes: peg_1869

Subsystem: Phenylalanine, tyrosine and tryptophan biosynthesis